One subsystem of I3M07 (sirno/misosoup), a genome-scale metabolic model of an organism or community that the file does not name: 6 reactions and 5 genes.
The model file names no subsystems; reactions are grouped by the subsystem or pathway that their identifiers have in BiGG, VMH, KEGG or MetaCyc, so a group may be only a fragment of its pathway.

reaction | equation | compartment | EC | gene rule | PMID
Lysine oxygenase | L-Lysine + O2 -> CO2 + H+ + H2O + 5-Aminopentanamide | cytosol | 1.13.12.2 | - | -
APENTAMAH | H2O + 5-Aminopentanamide -> 5-Aminopentanoate + Ammonia | cytosol | 3.5.1.30 | SEED_fig_6666666_304750_peg_2726 | -
5-aminopentanoate:2-oxoglutarate aminotransferase | 2-Oxoglutarate + 5-Aminopentanoate <-> L-Glutamate + 5-Oxopentanoate | cytosol | 2.6.1.48 | SEED_fig_6666666_304750_peg_494 | -
Glutarate-semialdehyde:NAD+ oxidoreductase | H2O + NAD+ + 5-Oxopentanoate -> 2 H+ + NADH + Glutarate | cytosol | 1.2.1.20 | SEED_fig_6666666_304750_peg_2257 or SEED_fig_6666666_304750_peg_773 | -
Glutaryl-CoA synthetase | ATP + CoA + Glutarate -> ADP + Phosphate + Glutaryl-CoA | cytosol | 6.2.1.6 | SEED_fig_6666666_304750_peg_1877 | -
Glutaryl-CoA dehydrogenase (citosol) | FAD + H+ + Glutaryl-CoA -> Crotonoyl-CoA + CO2 + FADH2 | cytosol | 1.3.99.7 | - | -

Genes: SEED_fig_6666666_304750_peg_2726, SEED_fig_6666666_304750_peg_494, SEED_fig_6666666_304750_peg_1877, SEED_fig_6666666_304750_peg_2257, SEED_fig_6666666_304750_peg_773

Subsystem: Lysine metabolism